AGORA2 Bacillus cereus ATCC 10987: Folate metabolism
Organism: Bacillus cereus ATCC 10987
29 reactions and 38 genes.

1. 4-amino-4-deoxychorismate synthase (ADCS), EC 2.6.1.85
   chorismate + L-glutamine -> 4-amino-4-deoxychorismate + L-glutamate  (cytosol)
   Genes: 222523.6.64_22.peg or 222523.6.65_21.peg

2. 4-aminobenzoate synthase (ADCL), EC 4.1.3.38
   4-amino-4-deoxychorismate -> 4-Aminobenzoate + H+ + Pyruvate  (cytosol)
   Genes: 222523.6.66.peg

3. dihydropteroate synthase (DHPS), EC 2.5.1.15
   2-Amino-4-hydroxy-6-hydroxymethyl-7,8-dihydropteridine + 4-Aminobenzoate -> Dihydropteroate + H2O  (cytosol)
   Genes: (BCE_RS00405 or WP_016716243.1) or WP_000664610.1

4. dihydrofolate synthase (DHFS), EC 6.3.2.12
   ATP + Dihydropteroate + L-glutamate -> ADP + 7,8-Dihydrofolate + H+ + phosphate  (cytosol)
   Genes: 222523.6.4361_11_19.peg

5. dihydrofolate reductase (DHFOR2), EC 1.5.1.3
   7,8-Dihydrofolate + NADP+ <-> Folate + NADPH  (cytosol)
   Genes: BCE_RS11130 or BCE_RS03755 or WP_000637213.1

6. Dihydrofolate Reductase (DHFR), EC 1.5.1.3
   7,8-Dihydrofolate + H+ + NADPH <-> NADP+ + 5,6,7,8-Tetrahydrofolate  (cytosol)
   Genes: 222523.6.2167_12.peg or 222523.6.3067_12.peg or 222523.6.67_16.peg or 222523.6.681_12.peg

7. 5-Formyltetrahydrofolate:L-glutamate N-formiminotransferase (5MTHFGLUNFT)
   5-formyltetrahydrofolate(2-) + L-glutamate <-> H+ + N-Formyl-L-glutamate + 5,6,7,8-Tetrahydrofolate  (cytosol)
   Genes: BCE_RS18705 or WP_000598792.1

8. TetrahydrofolateL-glutamate gamma-ligase (ADP-forming) (FPGS_tm), EC 6.3.2.17
   ATP + L-glutamate + 5,6,7,8-Tetrahydrofolate -> ADP + H+ + phosphate + Tetrahydrofolyl-[Glu](2)  (cytosol)
   Genes: 222523.6.4361_11_19.peg

9. Formate-Tetrahydrofolate Ligase (FTHFL), EC 6.3.2.17
   ATP + Formate + 5,6,7,8-Tetrahydrofolate -> 10-Formyltetrahydrofolate + ADP + phosphate  (cytosol)
   Genes: WP_011040261.1 or BCE_RS10770

10. Folylpolyglutamate Synthetase (10Fthf) (FPGS7), EC 6.3.2.17
   10-Formyltetrahydrofolate + ATP + 4 L-glutamate -> 10-formyltetrahydrofolate-[Glu](5) + ADP + 3 H2O + H+ + phosphate  (cytosol)
   Genes: BCE_RS21785 and BCE_RS21785

11. Methenyltetrahydrofolate Cyclohydrolase (MTHFC), EC 3.5.4.9
   H2O + 5,10-Methenyltetrahydrofolate <-> 10-Formyltetrahydrofolate + H+  (cytosol)
   Genes: (WP_011040261.1 or BCE_RS10770) or (BCE_RS20385 and BCE_RS20385)

12. Glutamate formiminotransferase (EC 2.1.2.5) @ Glutamate formyltransferase (GLUFORT)
   5-Formiminotetrahydrofolate + L-glutamate <-> N-Formimidoyl-L-glutamate + H+ + 5,6,7,8-Tetrahydrofolate  (cytosol)
   Genes: WP_000598792.1 or BCE_RS18705

13. Glycine Cleavage System (GLYCL), EC 2.1.2.10
   Glycine + NAD+ + 5,6,7,8-Tetrahydrofolate -> CO2 + 5,10-Methylenetetrahydrofolate + NADH + Ammonium  (cytosol)
   Genes: WP_000088595.1 or BCE_RS01830

14. methylenetetrahydrofolate reductase NADPH2 (METFR), EC 1.5.1.20
   5-Methyltetrahydrofolate + NADP+ <-> 2 H+ + 5,10-Methylenetetrahydrofolate + NADPH  (cytosol)
   Genes: BCE_RS20760

15. Methylenetetrahydrofolate Dehydrogenase (NADP) (MTHFD), EC 1.5.1.5
   5,10-Methylenetetrahydrofolate + NADP+ <-> 5,10-Methenyltetrahydrofolate + NADPH  (cytosol)
   Genes: BCE_RS20385 and BCE_RS20385

16. aminomethyltransferase (FOMETR)
   5-formyltetrahydrofolate(2-) + H+ <-> H2O + 5,10-Methenyltetrahydrofolate  (cytosol)
   Genes: WP_000088595.1 or BCE_RS01830

17. rxn03005 (THFHL)
   N2-Formyl-N1-(5-phospho-D-ribosyl)glycinamide + 2 H+ + 5,6,7,8-Tetrahydrofolate <-> N1-(5-Phospho-D-ribosyl)glycinamide + H2O + 5,10-Methenyltetrahydrofolate  (cytosol)
   Genes: BCE_RS01830 or WP_000088595.1

18. dihydropteroate synthase (FOLD3), EC 2.5.1.15
   2-Amino-4-hydroxy-6-hydroxymethyl-7,8-dihydropteridine diphosphate + 4-Aminobenzoate -> Dihydropteroate + Diphosphate  (cytosol)
   Genes: 222523.6.67_16.peg

19. alkaline phosphatase (Dihydroneopterin) (AKP1), EC 3.1.3.1
   7,8-dihydroneopterin 3-triphosphate(4-) + 3 H2O -> Dihydroneopterin + 2 H+ + 3 phosphate  (cytosol)
   Genes: WP_000497798.1 or WP_000454759.1 or WP_000418909.1 or WP_000435017.1 or WP_000714922.1 or WP_000434852.1 or BCE_RS21215 or BCE_RS14650

20. dihydroneopterin aldolase (DHNPA), EC 4.1.2.25
   Dihydroneopterin -> 2-Amino-4-hydroxy-6-hydroxymethyl-7,8-dihydropteridine + glycolaldehyde  (cytosol)
   Genes: 222523.6.68_7.peg

21. 2-amino-4-hydroxy-6-hydroxymethyldihydropteridine diphosphokinase (HPPK), EC 2.7.6.3
   2-Amino-4-hydroxy-6-hydroxymethyl-7,8-dihydropteridine + ATP -> 2-Amino-4-hydroxy-6-hydroxymethyl-7,8-dihydropteridine diphosphate + AMP + H+  (cytosol)
   Genes: 222523.6.69.peg

22. Meso-diaminopimelate D-dehydrogenase (DAPMDH), EC 1.4.1.16
   meso-2,6-Diaminoheptanedioate + H2O + NADP+ <-> H+ + L-2-Amino-6-oxopimelate + NADPH + Ammonium  (cytosol)
   Genes: 222523.6.1465.peg

23. Dihydroneopterin triphosphate pyrophosphatase (DNTPPA), EC 3.6.1.-
   7,8-dihydroneopterin 3-triphosphate(4-) + H2O -> Dihydroneopterin monophosphate + H+ + Diphosphate  (cytosol)

24. Dihydroneopterin monophosphate dephosphorylase (DNMPPA), EC 3.6.1.-
   Dihydroneopterin monophosphate + H2O -> Dihydroneopterin + phosphate  (cytosol)

25. 5-Formethyltetrahydrofolate Cyclo-Ligase (FTHFCL), EC 6.3.3.2
   5-formyltetrahydrofolate(2-) + ATP -> ADP + 5,10-Methenyltetrahydrofolate + phosphate  (cytosol)
   Genes: WP_001206418.1 or WP_000366594.1 or BCE_RS20810

26. GTP 7, 8-8, 9-Dihydrolase (r0120), EC 3.5.4.16
   GTP + H2O -> Formamidopyrimidine nucleoside triphosphate  (cytosol)
   Genes: BCE_RS08180

27. Formamidopyrimidine Nucleoside Triphosphate 7, 8-8, 9-Dihydrolase (r0775), EC 3.5.4.16
   Formamidopyrimidine nucleoside triphosphate + H2O -> 2,5-Diaminopyrimidine nucleoside triphosphate + Formate + H+  (cytosol)
   Genes: BCE_RS08180

28. GTP 7, 8-8, 9-Dihydrolase (r0777), EC 3.5.4.16
   2,5-Diaminopyrimidine nucleoside triphosphate -> 2,5-Diamino-6-(5-triphosphoryl-3,4-trihydroxy-2-oxopentyl)- amino-4-oxopyrimidine  (cytosol)
   Genes: BCE_RS08180

29. 2-Amino-4-Hydroxy-6- (Erythro-1, 2, 3-Trihydroxypropyl) Dihydropteridine Triphosphate 7, 8-8, 9-Dihydrolase (r0708), EC 3.5.4.16
   7,8-dihydroneopterin 3-triphosphate(4-) + H2O -> 2,5-Diamino-6-(5-triphosphoryl-3,4-trihydroxy-2-oxopentyl)- amino-4-oxopyrimidine  (cytosol)
   Genes: BCE_RS08180

Genes: BCE_RS18705, WP_000598792.1, 222523.6.66.peg, 222523.6.64_22.peg, 222523.6.65_21.peg, WP_000497798.1, WP_000454759.1, WP_000418909.1, WP_000435017.1, WP_000714922.1, WP_000434852.1, BCE_RS21215, BCE_RS14650, 222523.6.1465.peg, BCE_RS11130, BCE_RS03755, WP_000637213.1, 222523.6.2167_12.peg, 222523.6.3067_12.peg, 222523.6.67_16.peg, 222523.6.681_12.peg, 222523.6.4361_11_19.peg, 222523.6.68_7.peg, BCE_RS00405, WP_016716243.1, WP_000664610.1, WP_000088595.1, BCE_RS01830, BCE_RS21785, WP_001206418.1, WP_000366594.1, BCE_RS20810, WP_011040261.1, BCE_RS10770, 222523.6.69.peg, BCE_RS20760, BCE_RS20385, BCE_RS08180